Fatty acid biosynthesis in Bacillus atrophaeus str Dugway
Subsystem of AGORA2 Bacillus atrophaeus str Dugway, a genome-scale metabolic model of Bacillus atrophaeus str Dugway, version 2.01. It holds 3 reactions and 2 genes.

1. 3-Hydroxy-OPC4-CoA :NAD+ Oxidoreductase
   3-Hydroxy-OPC4-CoA + NAD+ <-> 3-Oxo-OPC4-CoA + H+ + NADH  (cytosol)
   Genes: WP_003327006.1 or BATR_RS03820

2. 3-Hydroxy-OPC6-CoA:NAD+ Oxidoreductase
   3-Hydroxy-OPC6-CoA + NAD+ <-> 3-Oxo-OPC6-CoA + H+ + NADH  (cytosol)
   Genes: WP_003327006.1 or BATR_RS03820

3. 3-Hydroxy-OPC8-CoA:NAD+ Oxidoreductase
   3-Hydroxy-OPC8-CoA + NAD+ <-> 3-Oxo-OPC8-CoA + H+ + NADH  (cytosol)
   Genes: BATR_RS03820 or WP_003327006.1